One subsystem of 1263003.0 (lanl/friendlyNets), a genome-scale metabolic model of Firmicutes bacterium CAG:129: 17 reactions and 12 genes.
The model file names no subsystems; reactions are grouped by the subsystem or pathway that their identifiers have in BiGG, VMH, KEGG or MetaCyc, so a group may be only a fragment of its pathway.

1. NAD+ phosphohydrolase, EC 3.6.1.22, 3.6.1.9
   H2O + NAD → AMP + 2 H+ + Nicotinamide ribonucleotide  (cytosol)
   Genes: CCZ45604.1

2. Nicotinamide ribonucleotide phosphohydrolase, EC 3.1.3.5
   Nicotinamide ribonucleotide + H2O → N-Ribosylnicotinamide + Phosphate  (cytosol)
   Genes: CCZ46915.1 or CCZ45444.1

3. N-Ribosylnicotinamide:orthophosphate ribosyltransferase, EC 2.4.2.1
   Phosphate + N-Ribosylnicotinamide ⇌ H+ + Nicotinamide + Ribose 1-phosphate  (cytosol)
   Genes: CCZ45434.1 or CCZ46028.1 or CCZ45513.1

4. Nicotinamide amidohydrolase, EC 3.5.1.19, 3.5.1.4
   Nicotinamide + H2O → Niacin + NH3  (cytosol)
   Genes: CCZ45723.1

5. nicotinic acid mononucleotide pyrophosphorylase, EC 2.4.2.11, 6.3.4.21
   H2O + ATP + PRPP + Niacin → ADP + Phosphate + PPi + H+ + Nicotinate ribonucleotide  (cytosol)
   Genes: CCZ46798.1

6. Nicotinate D-ribonucleotide phosphohydrolase, EC 3.1.3.5
   Nicotinate ribonucleotide + H2O → Nicotinate D-ribonucleoside + Phosphate  (cytosol)
   Genes: CCZ46915.1 or CCZ45444.1

7. Nicotinate D-ribonucleoside:orthophosphate ribosyltransferase, EC 2.4.2.1
   Phosphate + Nicotinate D-ribonucleoside ⇌ H+ + Niacin + Ribose 1-phosphate  (cytosol)
   Genes: CCZ45434.1 or CCZ46028.1

8. Nicotinate D-ribonucleotide:diphosphate phosphoribosyltransferase, EC 2.4.2.11
   PPi + Nicotinate ribonucleotide ⇌ PRPP + Niacin  (cytosol)
   Genes: CCZ46798.1

9. Nicotinate-nucleotide:pyrophosphate phosphoribosyltransferase (carboxylating), EC 2.4.2.19
   H+ + PRPP + Quinolinate → CO2 + PPi + Nicotinate ribonucleotide  (cytosol)

10. Nicotinamide-D-ribonucleotide amidohydrolase, EC 3.5.1.42
   H2O + Nicotinamide ribonucleotide ⇌ NH3 + Nicotinate ribonucleotide  (cytosol)
   Genes: CCZ45413.1

11. ATP:nicotinamide-nucleotide adenylyltransferase, EC 2.7.7.1, 2.7.7.18
   ATP + Nicotinate ribonucleotide ⇌ Deamido-NAD + PPi  (cytosol)
   Genes: CCZ46056.1

12. deamido-NAD+:ammonia ligase (AMP-forming), EC 6.3.1.5, 6.3.5.1
   ATP + NH3 + Deamido-NAD → NAD + PPi + AMP + 2 H+  (cytosol)
   Genes: CCZ45832.1

13. nicotinate D-ribonucleoside ribohydrolase
   H2O + Nicotinate D-ribonucleoside → H+ + D-Ribose + Niacin  (cytosol)

14. ATP:nicotinamide-nucleotide adenylyltransferase, EC 2.7.7.1, 2.7.7.18
   ATP + Nicotinamide ribonucleotide → NAD + PPi  (cytosol)
   Genes: CCZ46056.1

15. ATP:NAD+ 2'-phosphotransferase, EC 2.7.1.23
   ATP + NAD → NADP + ADP + H+  (cytosol)
   Genes: CCZ46248.1

16. L-aspartate:NAD+ oxidoreductase (deaminating), EC 1.4.1.21
   NAD + L-Aspartate → NADH + 2 H+ + Iminoaspartate  (cytosol)

17. glycerone phosphate:iminosuccinate alkyltransferase (cyclizing), EC 2.5.1.72
   Iminoaspartate + Glycerone-phosphate → 2 H2O + Phosphate + Quinolinate  (cytosol)

Subsystem: Nicotinate and nicotinamide metabolism